Cardiolipin Biosynthesis CL(18:0/18:0/18:1(11Z)/18:3(9Z,12Z,15Z)) (SMP0081255, PW082271)

Organism: Arabidopsis thaliana
Category: Metabolite Pathway / Metabolic

Description:
Cardiolipin (CL) is an important component of the inner mitochondrial membrane, and it is essential for the optimal function of numerous enzymes that are involved in mitochondrial energy metabolism (Wikipedia). Cardiolipin biosynthesis occurs mainly in the mitochondria. All membrane-localized enzymes are coloured dark green in the image. First, dihydroxyacetone phosphate (or glycerone phosphate) from glycolysis is used by the chloroplastic enzyme glycerol-3-phosphate dehydrogenase [NAD(+)] to synthesize sn-glycerol 3-phosphate. Second, the mitochondrial enzyme glycerol-3-phosphate acyltransferase esterifies an acyl-group to the sn-1 position of sn-glycerol 3-phosphate to form 1-acyl-sn-glycerol 3-phosphate (lysophosphatidic acid or LPA). Third, the enzyme 1-acyl-sn-glycerol-3-phosphate acyltransferase converts LPA into phosphatidic acid (PA or 1,2-diacyl-sn-glycerol 3-phosphate) by esterifying an acyl-group to the sn-2 position of the glycerol backbone. PA is then transferred to the inner mitochondrial membrane to continue cardiolipin synthesis. Fourth, magnesium-dependent phosphatidate cytidylyltransferase catalyzes the conversion of PA into CDP-diacylglycerol. Fifth, CDP-diacylglycerol--glycerol-3-phosphate 3-phosphatidyltransferase synthesizes phosphatidylglycerophosphate (PGP). Sixth, phosphatidylglycerophosphatase and protein-tyrosine phosphatase dephosphorylates PGP to form phosphatidylglycerol (PG). Last, cardiolipin synthase catalyzes the synthesis of cardiolipin by transferring a phosphatidyl group from a second CDP-diacylglycerol to PG. It requires a divalent metal cation cofactor.

Proteins:
Cardiolipin synthase (CMP-forming), mitochondrial (CLS, Q93YW7); Phosphatidate cytidylyltransferase 1 (CDS1, O04928); 1-acyl-sn-glycerol-3-phosphate acyltransferase 3 (LPAT3, Q9SYC8); Putative dual specificity protein phosphatase DSP8 (AT2G35680, Q9ZQP1); glycerol-3-phosphate acyltransferase 1 (GPAT1, Q9SHJ5); CDP-diacylglycerol--glycerol-3-phosphate 3-phosphatidyltransferase 1, chloroplastic (PGP1, O80952); Glycerol-3-phosphate dehydrogenase [NAD(+)] 1, chloroplastic (DHAPRD, Q9SCX9)

Metabolites:
CDP-DG(18:0/18:0); CDP-DG(18:1(11Z)/18:3(9Z,12Z,15Z)); CL(18:0/18:0/18:1(11Z)/18:3(9Z,12Z,15Z)); Coenzyme A; Cytidine monophosphate; Cytidine triphosphate; Dihydroxyacetone phosphate; Glycerol 3-phosphate; Hydrogen Ion; LPA(18:0/0:0); NAD; NADH; PA(18:0/18:0); PG(18:0/18:0); PGP(18:0/18:0); Phosphate; Pyrophosphate; Stearoyl-CoA; Water

Reactions and transport:
1. NADH + Dihydroxyacetone phosphate + Hydrogen Ion => NAD + Glycerol 3-phosphate; enzyme: Glycerol-3-phosphate dehydrogenase [NAD(+)], chloroplastic (DHAPRD)
2. Stearoyl-CoA + Glycerol 3-phosphate => Coenzyme A + LPA(18:0/0:0); enzyme: glycerol-3-phosphate acyltransferase 1 (GPAT1)
3. Stearoyl-CoA + LPA(18:0/0:0) => Coenzyme A + PA(18:0/18:0); enzyme: 1-acyl-sn-glycerol-3-phosphate acyltransferase 3 (LPAT3)
4. Transport: PA(18:0/18:0) [Mitochondrial Outer Membrane] => PA(18:0/18:0) [Mitochondrial Inner Membrane]
5. Cytidine triphosphate + PA(18:0/18:0) => Pyrophosphate + CDP-DG(18:0/18:0); enzyme: Phosphatidate cytidylyltransferase 1 (CDS1); EC 2.7.7.41
6. CDP-DG(18:0/18:0) + Glycerol 3-phosphate => Cytidine monophosphate + PGP(18:0/18:0); enzyme: CDP-diacylglycerol--glycerol-3-phosphate 3-phosphatidyltransferase 1, chloroplastic (PGP1); EC 2.7.8.5
7. Water + PGP(18:0/18:0) => PG(18:0/18:0) + Phosphate; enzyme: Putative dual specificity protein phosphatase DSP8 (AT2G35680)
8. PG(18:0/18:0) + CDP-DG(18:1(11Z)/18:3(9Z,12Z,15Z)) => Cytidine monophosphate + CL(18:0/18:0/18:1(11Z)/18:3(9Z,12Z,15Z)); enzyme: Cardiolipin synthase (CMP-forming), mitochondrial (CLS)

Linked pathways:
Glycolysis via Dihydroxyacetone phosphate

References:
PMID 22409430, PMID 22303259, PMID 9628582, PMID 27862469, PMID 14593172, PMID 12897259, PMID 11130712, PMID 14993207, PMID 9085581, PMID 12068104, PMID 10617197